Reactions with no subsystem in Streptococcus agalactiae ZQ0910
Subsystem of AGORA2 Streptococcus agalactiae ZQ0910, a genome-scale metabolic model of Streptococcus agalactiae ZQ0910, version 2.01. It holds 14 reactions and 19 genes.

1. ATP synthase (four protons for one ATP), EC 3.6.3.14
   ADP [cytosol] + 4 H+ [extracellular space] + phosphate [cytosol] → ATP [cytosol] + H2O [cytosol] + 3 H+ [cytosol]
   Genes: WY5_RS114695 and WY5_RS114685 and (WY5_RS114705 or WP_000068054.1) and WY5_RS114690 and unknown genes and WY5_RS114700 and unknown gene

2. cytochrome oxidase bd (ubiquinol-8: 2 protons), EC 1.10.3.14
   2 H+ [cytosol] + 0.5 O2 [cytosol] + Ubiquinol-8 [cytosol] → H2O [cytosol] + 2 H+ [extracellular space] + Ubiquinone-8 [cytosol]
   Genes: 1156939.3.385.peg or 1156939.3.386.peg

3. flavin reductase (NAD), EC 1.5.1.36, 1.5.1.41
   H+ + NADH + Riboflavin → NAD+ + Reduced riboflavin  (cytosol)
   Genes: WY5_RS113115

4. ferredoxin oxidoreductase, EC 1.18.1.2
   Reduced ferredoxin + NADP+ ⇌ Oxidized ferredoxin + H+ + NADPH  (cytosol)
   Genes: WP_001044158.1

5. hydrogenase (ubiquinone-8: 2 protons), EC 1.12.99.6
   Hydrogen [cytosol] + 2 H+ [cytosol] + Ubiquinone-8 [cytosol] → 2 H+ [extracellular space] + Ubiquinol-8 [cytosol]
   Genes: unknown genes and (WP_000151500.1 or WY5_RS118405) and unknown genes

6. NADH dehydrogenase (ubiquinone-8 ), EC 1.6.5.3
   H+ + NADH + Ubiquinone-8 → NAD+ + Ubiquinol-8  (cytosol)
   Genes: WY5_RS118410 or WP_000659009.1 or QOR44_RS02615 [WP_000367664.1] or WY5_RS114185

7. NADH dehydrogenase (ubiquinone-8 & 3.5 protons), EC 1.6.5.3
   4.5 H+ [cytosol] + NADH [cytosol] + Ubiquinone-8 [cytosol] → 3.5 H+ [extracellular space] + NAD+ [cytosol] + Ubiquinol-8 [cytosol]
   Genes: nox [WP_000036813.1] or WP_000137253.1

8. NADH dehydrogenase (demethylmenaquinone-8 & 2.8 protons), EC 1.6.5.3
   2-Demethylmenaquinone 8 [cytosol] + 3.8 H+ [cytosol] + NADH [cytosol] → 2-Demethylmenaquinol 8 [cytosol] + 2.8 H+ [extracellular space] + NAD+ [cytosol]
   Genes: nox [WP_000036813.1] or WP_000137253.1

9. NADH dehydrogenase (demethylmenaquinone-8 & 0 protons), EC 1.6.5.3
   2-Demethylmenaquinone 8 + H+ + NADH → 2-Demethylmenaquinol 8 + NAD+  (cytosol)
   Genes: QOR44_RS02615 [WP_000367664.1] or WY5_RS114185 or WY5_RS118410 or WP_000659009.1

10. sn-glycerol 3-phosphate:quinone oxidoreductase
   Glycerol 3-phosphate + Chinone ⇌ Dihydroxyacetone phosphate + Hydroquinone  (cytosol)
   Genes: WP_000166104.1

11. cytochrome oxidase bd (menaquinol-8: 2 protons), EC 1.10.3.12
   2 H+ [cytosol] + Menaquinol 8 [cytosol] + 0.5 O2 [cytosol] → H2O [cytosol] + 2 H+ [extracellular space] + Menaquinone 8 [cytosol]
   Genes: 1156939.3.385.peg or 1156939.3.386.peg

12. NADH dehydrogenase (menaquinone-8 & 0 protons), EC 1.6.5.3
   H+ + Menaquinone 8 + NADH → Menaquinol 8 + NAD+  (cytosol)
   Genes: WY5_RS114185 or QOR44_RS02615 [WP_000367664.1] or WP_000659009.1 or WY5_RS118410

13. NADH dehydrogenase (menaquinone-8 & 2 protons), EC 1.6.5.3
   3 H+ [cytosol] + Menaquinone 8 [cytosol] + NADH [cytosol] → 2 H+ [extracellular space] + Menaquinol 8 [cytosol] + NAD+ [cytosol]
   Genes: nox [WP_000036813.1] or WP_000137253.1

14. bio1
   0.0079397 10-Formyltetrahydrofolate + 0.0079397 2-Demethylmenaquinone 8 + 0.0079397 5-Methyltetrahydrofolate + 0.0079397 acyl carrier protein + 0.0018061 Peptidoglycan polymer (n subunits) + 0.0079397 Adenosylcobalamin + 0.0018061 Anteisoheptadecanoyllipoteichoic acid (n=24), linked, unsubstituted + 0.0018061 Anteisoheptadecanoyllipoteichoic acid (n=24), linked, N-acetyl-D-glucosamine + 0.0018061 Anteisoheptadecanoyllipoteichoic acid (n=24), linked, D-alanine substituted + 0.0018061 Anteisoheptadecanoyllipoteichoic acid (n=24), linked, glucose substituted + 0.26756 L-alanine + 0.0079397 S-Adenosyl-L-methionine + 0.1934 L-arginine + 0.14833 L-asparagine + 0.14833 L-aspartate + 41.2914 ATP + 0.0079397 calcium(2+) + 0.0079397 Chloride + 0.0085871 cardiolipin (tetraoctadecanoyl, n-C18:0) + 0.0085871 cardiolipin (14-methyl-hexadecanoyl, anteiso-C17) + 0.0085871 cardiolipin (15-methyl-hexadecanoyl, iso-C17) + 0.0079397 CoA + 0.0079397 Co2+ + 0.026124 CTP + 0.0079397 Cu2+ + 0.056954 L-cysteine + 0.017148 dATP + 0.0097296 dCTP + 0.0097296 dGTP + DNA replication + 0.017148 dTTP + 0.0079397 FAD + 0.0079397 Fe2+ + 0.0079397 Fe3+ + 0.261 L-glutamine + 0.261 L-glutamate + 0.40933 Glycine + 0.0018061 glycerol teichoic acid (n=45), linked, unsubstituted + 0.0018061 glycerol teichoic acid (n=45), linked, D-ala substituted + 0.0018061 glycerol teichoic acid (n=45), linked, glucose substituted + 0.0079397 Reduced glutathione + 0.042403 GTP + 41.257 H+ + 0.081948 L-histidine + 0.0018061 Isoheptadecanoyllipoteichoic acid (n=24), linked, unsubstituted + 0.0018061 Isoheptadecanoyllipoteichoic acid (n=24), linked, N-acetyl-D-glucosamine + 0.0018061 Isoheptadecanoyllipoteichoic acid (n=24), linked, D-alanine substituted + 0.0018061 Isoheptadecanoyllipoteichoic acid (n=24), linked, glucose substituted + 0.27043 L-isoleucine + 0.0079397 potassium + 0.34746 L-leucine + 0.3237 L-lysine + 0.1135 L-methionine + 0.0079397 magnesium + 0.0079397 Mn2+ + 0.0079397 Menaquinone 8 + 0.0079397 NAD+ + 0.0079397 NADP+ + 0.0085871 phosphatidylethanolamine (dioctadecanoyl, n-C18:0) + 0.0085871 Phosphatidylethanolamine (14-methyl-hexadecanoyl, anteiso-C17) + 0.0085871 Phosphatidylethanolamine (15-methyl-hexadecanoyl, iso-C17) + 0.0085871 Phosphatidylglycerol (dioctadecanoyl, n-C18:0) + 0.0085871 Phosphatidylglycerol (14-methyl-hexadecanoyl, anteiso-C17) + 0.0085871 Phosphatidylglycerol (15-methyl-hexadecanoyl, iso-C17) + 0.17619 L-phenylalanine + 0.0079397 Protoheme + 0.16103 L-proline + Protein biosynthesis + 0.0079397 Putrescine + 0.0079397 Pyridoxal 5-phosphate + 0.0079397 Ubiquinone-8 + 0.0079397 Riboflavin + RNA transcription + 0.21675 L-serine + 0.0079397 Siroheme + 0.0079397 sulfate + 0.0079397 Spermidine + 0.0018061 Stearoyllipoteichoic acid (n=24), linked, unsubstituted + 0.0018061 Stearoyllipoteichoic acid (n=24), linked, N-acetyl-D-glucosamine + 0.0018061 Stearoyllipoteichoic acid (n=24), linked, D-alanine substituted + 0.0018061 Stearoyllipoteichoic acid (n=24), linked, glucose substituted + 0.0018061 minor teichoic acid (acetylgalactosamine glucose phosphate, n=30) + 0.0079397 5,6,7,8-Tetrahydrofolate + 0.0079397 Thiamine diphosphate + 0.18684 L-threonine + 0.054496 L-tryptophan + 0.11104 L-tyrosine + 0.0018061 Undecaprenyl diphosphate + 0.028225 UTP + 0.30772 L-valine + 0.0079397 Zinc → 0.0072242 Peptidoglycan polymer (n-1 subunits) + 41.257 ADP + 0.0079397 apoprotein + Produced biomass + 0.0079397 Cobinamide + 0.0079397 5,6-Dimethylbenzimidazole + 45.354 H2O + 41.2491 phosphate + 0.1849 Diphosphate  (cytosol)

Genes: WY5_RS114695, WY5_RS114685, WY5_RS114705, WP_000068054.1, WY5_RS114690, WY5_RS114700, 1156939.3.385.peg, 1156939.3.386.peg, WY5_RS113115, WP_001044158.1, WP_000151500.1, WY5_RS118405, WY5_RS114185, QOR44_RS02615, WP_000659009.1, WY5_RS118410, nox, WP_000137253.1, WP_000166104.1